L-tryptophan biosynthesis in an organism or community that the file does not name
Subsystem of GCA_036503815.1 (dienerlab/2026_strain_course), a genome-scale metabolic model of an organism or community that the file does not name. It holds 6 reactions and 7 genes.

- NH3 + Chorismate → H2O + H+ + Pyruvate + Anthranilate in the cytosol. chorismate pyruvate-lyase (amino-accepting; anthranilate-forming) (EC 4.1.3.27), encoded by (AP027764_1_2065 or AP027764_1_2581) and (AP027764_1_2582 or AP027764_1_405).
- PRPP + Anthranilate → PPi + H+ + N-5-phosphoribosyl-anthranilate in the cytosol. N-(5-Phospho-D-ribosyl)anthranilate:pyrophosphate phosphoribosyl-transferase (EC 2.4.2.18), encoded by AP027764_1_2582.
- N-5-phosphoribosyl-anthranilate ⇌ 1-(2-carboxyphenylamino)-1-deoxyribulose 5-phosphate in the cytosol. N-(5-Phospho-beta-D-ribosyl)anthranilate ketol-isomerase (EC 5.3.1.24), encoded by AP027764_1_2583.
- H+ + 1-(2-carboxyphenylamino)-1-deoxyribulose 5-phosphate → H2O + CO2 + Indoleglycerol phosphate in the cytosol. 1-(2-Carboxyphenylamino)-1-deoxy-D-ribulose-5-phosphate carboxy-lyase(cyclizing) (EC 4.1.1.48), encoded by AP027764_1_2583.
- L-Serine + Indoleglycerol phosphate → H2O + L-Tryptophan + Glyceraldehyde3-phosphate in the cytosol. L-serine hydro-lyase [adding 1-C-(indol-3-yl)glycerol 3-phosphate; L-tryptophan and glyceraldehyde-3-phosphate-forming] (EC 4.2.1.20), encoded by AP027764_1_2584 and AP027764_1_2585.
- L-Glutamine + Chorismate → H+ + Pyruvate + L-Glutamate + Anthranilate in the cytosol. Chorismate pyruvate-lyase (amino-accepting) (EC 4.1.3.27), encoded by (AP027764_1_2065 or AP027764_1_2581) and (AP027764_1_2582 or AP027764_1_405).